A KEGG organism pathway
Organism: Shewanella woodyi (Prokaryotes > Bacteria > other Gammaproteobacteria > Shewanella) (part 3 of 9)
Projected from a reference pathway through KEGG orthologs, so not all of it need apply to this organism.

## Reaction sequence 17
8) 5-Methoxy-2-methyl-3-(all-trans-polyprenyl)benzene-1,4-diol <=> 3-Demethylubiquinol. 5-Methoxy-2-methyl-3-(all-trans-polyprenyl)benzene-1,4-diol + Reduced acceptor + Oxygen <=> 3-Demethylubiquinol + Acceptor + H2O (R12067, EC 1.14.99.60). Catalysed by 3-demethoxyubiquinol 3-hydroxylase: Swoo_3694.
9) 3-Demethylubiquinol <=> Ubiquinol. S-Adenosyl-L-methionine + 3-Demethylubiquinol <=> S-Adenosyl-L-homocysteine + Ubiquinol (R12657, EC 2.1.1.64). Catalysed by 2-polyprenyl-6-hydroxyphenyl methylase / 3-demethylubiquinone-9 3-methyltransferase: Swoo_2305, Swoo_4911.

## Reaction sequence 18 (genes listed for only part of it)
1) Sulfur-carrier protein <=> Adenylyl-[sulfur-carrier protein]. Sulfur-carrier protein + ATP <=> Adenylyl-[sulfur-carrier protein] + Diphosphate (R07459, EC 2.7.7.73). Catalysed by sulfur carrier protein ThiS adenylyltransferase: Swoo_2590.
2) Adenylyl-[sulfur-carrier protein] <=> Thiocarboxy-[sulfur-carrier protein]. [Enzyme]-S-sulfanylcysteine + Adenylyl-[sulfur-carrier protein] + Reduced acceptor <=> AMP + Thiocarboxy-[sulfur-carrier protein] + [Enzyme]-cysteine + Acceptor (R07461, EC 2.8.1.4). Catalysed by tRNA uracil 4-sulfurtransferase: Swoo_3473.
3) New starting compound: L-Tyrosine <=> Iminoglycine. L-Tyrosine + S-Adenosyl-L-methionine + Reduced acceptor <=> Iminoglycine + 4-Cresol + 5'-Deoxyadenosine + L-Methionine + Acceptor (R10246, EC 4.1.99.19). Catalysed by 2-iminoacetate synthase: Swoo_2587.
4) 1-Deoxy-D-xylulose 5-phosphate + Iminoglycine + Thiocarboxy-[sulfur-carrier protein] <=> 2-[(2R,5Z)-2-Carboxy-4-methylthiazol-5(2H)-ylidene]ethyl phosphate. 1-Deoxy-D-xylulose 5-phosphate + Iminoglycine + Thiocarboxy-[sulfur-carrier protein] <=> 2-[(2R,5Z)-2-Carboxy-4-methylthiazol-5(2H)-ylidene]ethyl phosphate + Sulfur-carrier protein + 2 H2O (R10247, EC 2.8.1.10). Catalysed by thiazole synthase: Swoo_2588.
5) 2-[(2R,5Z)-2-Carboxy-4-methylthiazol-5(2H)-ylidene]ethyl phosphate <=> 2-(2-Carboxy-4-methylthiazol-5-yl)ethyl phosphate. Reaction R09977. No gene is listed for this step.
6) New starting compound: Aminoimidazole ribotide <=> 4-Amino-2-methyl-5-(phosphooxymethyl)pyrimidine. Aminoimidazole ribotide + S-Adenosyl-L-methionine <=> 4-Amino-2-methyl-5-(phosphooxymethyl)pyrimidine + 5'-Deoxyadenosine + L-Methionine + Formate + CO (R03472, EC 4.1.99.17). Catalysed by phosphomethylpyrimidine synthase: Swoo_2592.
7) 4-Amino-2-methyl-5-(phosphooxymethyl)pyrimidine <=> 4-Amino-5-hydroxymethyl-2-methylpyrimidine diphosphate. ATP + 4-Amino-2-methyl-5-(phosphooxymethyl)pyrimidine <=> ADP + 4-Amino-5-hydroxymethyl-2-methylpyrimidine diphosphate (R04509, EC 2.7.4.7). Catalysed by hydroxymethylpyrimidine kinase / phosphomethylpyrimidine kinase / thiamine-phosphate diphosphorylase: Swoo_2591.
8) 4-Amino-5-hydroxymethyl-2-methylpyrimidine diphosphate + 2-(2-Carboxy-4-methylthiazol-5-yl)ethyl phosphate <=> Thiamin monophosphate. 4-Amino-5-hydroxymethyl-2-methylpyrimidine diphosphate + 2-(2-Carboxy-4-methylthiazol-5-yl)ethyl phosphate <=> Thiamin monophosphate + Diphosphate + CO2 (R10712, EC 2.5.1.3). Catalysed by hydroxymethylpyrimidine kinase / phosphomethylpyrimidine kinase / thiamine-phosphate diphosphorylase: Swoo_2591.
9) Thiamin monophosphate <=> Thiamin diphosphate. ATP + Thiamin monophosphate <=> ADP + Thiamin diphosphate (R00617, EC 2.7.4.16). Catalysed by thiamine-monophosphate kinase: Swoo_1387.

## Reaction sequence 19
1) ADP <=> dADP. dADP + Thioredoxin disulfide + H2O <=> Thioredoxin + ADP (R02017, EC 1.17.4.1). Catalysed by ribonucleoside-diphosphate reductase alpha chain: Swoo_2303; ribonucleoside-diphosphate reductase beta chain: Swoo_2302.
2) dADP <=> dATP. ATP + dADP <=> ADP + dATP (R01137, EC 2.7.4.6). Catalysed by nucleoside-diphosphate kinase: Swoo_1783.
3) New starting compound: GDP <=> dGDP. dGDP + Thioredoxin disulfide + H2O <=> GDP + Thioredoxin (R02019, EC 1.17.4.1). Catalysed by ribonucleoside-diphosphate reductase alpha chain: Swoo_2303; ribonucleoside-diphosphate reductase beta chain: Swoo_2302.
4) dGDP <=> dGTP. ATP + dGDP <=> ADP + dGTP (R01857, EC 2.7.4.6). Catalysed by nucleoside-diphosphate kinase: Swoo_1783.
5) New starting compound: CDP <=> dCDP. dCDP + Thioredoxin disulfide + H2O <=> Thioredoxin + CDP (R02024, EC 1.17.4.1). Catalysed by ribonucleoside-diphosphate reductase alpha chain: Swoo_2303; ribonucleoside-diphosphate reductase beta chain: Swoo_2302.
6) dCDP <=> dCTP. ATP + dCDP <=> ADP + dCTP (R02326, EC 2.7.4.6). Catalysed by nucleoside-diphosphate kinase: Swoo_1783.
7) New starting compound: UDP <=> dUDP. dUDP + Thioredoxin disulfide + H2O <=> Thioredoxin + UDP (R02018, EC 1.17.4.1). Catalysed by ribonucleoside-diphosphate reductase alpha chain: Swoo_2303; ribonucleoside-diphosphate reductase beta chain: Swoo_2302.
8) dUDP <=> dUTP. ATP + dUDP <=> ADP + dUTP (R02331, EC 2.7.4.6). Catalysed by nucleoside-diphosphate kinase: Swoo_1783.

## Reaction sequence 20
1) Oxaloacetate <=> Phosphoenolpyruvate. ATP + Oxaloacetate <=> ADP + Phosphoenolpyruvate + CO2 (R00341, EC 4.1.1.49). Catalysed by phosphoenolpyruvate carboxykinase (ATP): Swoo_4740.
2) Phosphoenolpyruvate <=> 2-Phospho-D-glycerate. 2-Phospho-D-glycerate <=> Phosphoenolpyruvate + H2O (R00658, EC 4.2.1.11). Catalysed by enolase 1/2/3: Swoo_3350.
3) 2-Phospho-D-glycerate <=> 3-Phospho-D-glycerate (R01518, EC 5.4.2.12). Catalysed by 2,3-bisphosphoglycerate-independent phosphoglycerate mutase: Swoo_4877.
4) 3-Phospho-D-glycerate <=> 3-Phospho-D-glyceroyl phosphate. ATP + 3-Phospho-D-glycerate <=> ADP + 3-Phospho-D-glyceroyl phosphate (R01512, EC 2.7.2.3). Catalysed by phosphoglycerate kinase: Swoo_0878.
5) 3-Phospho-D-glyceroyl phosphate <=> D-Glyceraldehyde 3-phosphate. D-Glyceraldehyde 3-phosphate + Orthophosphate + NAD+ <=> 3-Phospho-D-glyceroyl phosphate + NADH + H+ (R01061, EC 1.2.1.12). Catalysed by glyceraldehyde 3-phosphate dehydrogenase (phosphorylating): Swoo_2393, Swoo_2395.
6) D-Glyceraldehyde 3-phosphate <=> Glycerone phosphate (R01015, EC 5.3.1.1). Catalysed by triosephosphate isomerase (TIM): Swoo_3565.
7) Glycerone phosphate + D-Glyceraldehyde 3-phosphate <=> D-Fructose 1,6-bisphosphate. D-Fructose 1,6-bisphosphate <=> Glycerone phosphate + D-Glyceraldehyde 3-phosphate (R01068, EC 4.1.2.13). Catalysed by fructose-bisphosphate aldolase, class II: Swoo_0879.
8) D-Fructose 1,6-bisphosphate <=> D-Fructose 6-phosphate. D-Fructose 1,6-bisphosphate + H2O <=> D-Fructose 6-phosphate + Orthophosphate (R00762, EC 3.1.3.11). Catalysed by fructose-1,6-bisphosphatase I: Swoo_3770.

## Reaction sequence 21
1) L-Tryptophan <=> L-Formylkynurenine. L-Tryptophan + Oxygen <=> L-Formylkynurenine (R00678, EC 1.13.11.11). Catalysed by tryptophan 2,3-dioxygenase: Swoo_1403.
2) L-Formylkynurenine <=> L-Kynurenine. L-Formylkynurenine + H2O <=> Formate + L-Kynurenine (R01959, EC 3.5.1.9). Catalysed by arylformamidase: Swoo_1402.
3) L-Kynurenine <=> 3-Hydroxy-L-kynurenine. L-Kynurenine + Oxygen + NADPH + H+ <=> 3-Hydroxy-L-kynurenine + NADP+ + H2O (R01960, EC 1.14.13.9). Catalysed by kynurenine 3-monooxygenase: Swoo_1404.
4) 3-Hydroxy-L-kynurenine <=> 3-Hydroxyanthranilate. 3-Hydroxy-L-kynurenine + H2O <=> 3-Hydroxyanthranilate + L-Alanine (R02668, EC 3.7.1.3). Catalysed by kynureninase: Swoo_1405.
5) 3-Hydroxyanthranilate <=> 2-Amino-3-carboxymuconate semialdehyde. 3-Hydroxyanthranilate + Oxygen <=> 2-Amino-3-carboxymuconate semialdehyde (R02665, EC 1.13.11.6). Catalysed by 3-hydroxyanthranilate 3,4-dioxygenase: Swoo_1408.
6) 2-Amino-3-carboxymuconate semialdehyde <=> Quinolinate. Quinolinate + H2O <=> 2-Amino-3-carboxymuconate semialdehyde (R04293). Non-enzymatic.
7) Quinolinate <=> Nicotinate D-ribonucleotide. Nicotinate D-ribonucleotide + Diphosphate + CO2 <=> Quinolinate + 5-Phospho-alpha-D-ribose 1-diphosphate (R03348, EC 2.4.2.19). Catalysed by nicotinate-nucleotide pyrophosphorylase (carboxylating): Swoo_0315.
8) Nicotinate D-ribonucleotide <=> Deamino-NAD+. ATP + Nicotinate D-ribonucleotide <=> Diphosphate + Deamino-NAD+ (R03005, EC 2.7.7.18). Catalysed by nicotinate-nucleotide adenylyltransferase: Swoo_3705.
9) Deamino-NAD+ <=> NAD+. ATP + Deamino-NAD+ + Ammonia <=> AMP + Diphosphate + NAD+ (R00189, EC 6.3.1.5). Catalysed by NAD+ synthase: Swoo_2791.

## Reaction sequence 22
1) Chorismate <=> 4-Hydroxybenzoate. Reaction R01302 (Swoo_4826), as in step 1 of reaction sequence 17.
2) 4-Hydroxybenzoate + all-trans-Polyprenyl diphosphate <=> 4-Hydroxy-3-polyprenylbenzoate. Reaction R05000 (Swoo_4497), as in step 2 of reaction sequence 17.
3) 4-Hydroxy-3-polyprenylbenzoate <=> 2-Polyprenylphenol. Reaction R04985 (Swoo_4444, Swoo_3819), as in step 3 of reaction sequence 17.
4) 2-Polyprenylphenol <=> 2-Polyprenyl-6-hydroxyphenol. 2-Polyprenylphenol + Prephenate + Acceptor <=> 2-Polyprenyl-6-hydroxyphenol + Phenylpyruvate + CO2 + Reduced acceptor (R13439, EC 1.97.1.15). Catalysed by 2-(all-trans-polyprenyl)phenol 6-hydroxylase (prephenate) UbiU: Swoo_3516; 2-(all-trans-polyprenyl)phenol 6-hydroxylase (prephenate) UbiV: Swoo_3517.
5) 2-Polyprenyl-6-hydroxyphenol <=> 2-Polyprenyl-6-methoxyphenol. Reaction R08769 (Swoo_2305, Swoo_4911), as in step 5 of reaction sequence 17.
6) 2-Polyprenyl-6-methoxyphenol <=> 2-Methoxy-6-all-trans-polyprenyl-1,4-benzoquinol. 2-Polyprenyl-6-methoxyphenol + Prephenate + Acceptor <=> 2-Methoxy-6-all-trans-polyprenyl-1,4-benzoquinol + Phenylpyruvate + CO2 + Reduced acceptor (R13440, EC 1.97.1.15). Catalysed by 2-(all-trans-polyprenyl)phenol 6-hydroxylase (prephenate) UbiU: Swoo_3516; 2-(all-trans-polyprenyl)phenol 6-hydroxylase (prephenate) UbiV: Swoo_3517.
7) 2-Methoxy-6-all-trans-polyprenyl-1,4-benzoquinol <=> 5-Methoxy-2-methyl-3-(all-trans-polyprenyl)benzene-1,4-diol. Reaction R09737 (Swoo_0527), as in step 7 of reaction sequence 17.
8) 5-Methoxy-2-methyl-3-(all-trans-polyprenyl)benzene-1,4-diol <=> 3-Demethylubiquinol. 5-Methoxy-2-methyl-3-(all-trans-polyprenyl)benzene-1,4-diol + Prephenate + Acceptor <=> 3-Demethylubiquinol + Phenylpyruvate + CO2 + Reduced acceptor (R13441, EC 1.97.1.15). Catalysed by 2-(all-trans-polyprenyl)phenol 6-hydroxylase (prephenate) UbiU: Swoo_3516; 2-(all-trans-polyprenyl)phenol 6-hydroxylase (prephenate) UbiV: Swoo_3517.
9) 3-Demethylubiquinol <=> Ubiquinol. Reaction R12657 (Swoo_2305, Swoo_4911), as in step 9 of reaction sequence 17.

## Reaction sequence 23
1) Oxaloacetate + Propanoyl-CoA <=> 2-Methylcitrate. 2-Methylcitrate + CoA <=> Propanoyl-CoA + Oxaloacetate + H2O (R00931, EC 2.3.3.5). Catalysed by 2-methylcitrate synthase: Swoo_2498.
2) 2-Methylcitrate <=> 2-Methyl-trans-aconitate. 2-Methylcitrate <=> 2-Methyl-trans-aconitate + H2O (R11263, EC 4.2.1.117). Catalysed by 2-methylcitrate dehydratase (2-methyl-trans-aconitate forming): Swoo_2497.
3) 2-Methyl-trans-aconitate <=> (Z)-But-2-ene-1,2,3-tricarboxylate (R11264, EC 5.3.3.-). Catalysed by 2-methylaconitate isomerase: Swoo_2496.
4) (Z)-But-2-ene-1,2,3-tricarboxylate <=> (2S,3R)-3-Hydroxybutane-1,2,3-tricarboxylate. (2S,3R)-3-Hydroxybutane-1,2,3-tricarboxylate <=> (Z)-But-2-ene-1,2,3-tricarboxylate + H2O (R04425, EC 4.2.1.99). Catalysed by aconitate hydratase 2 / 2-methylisocitrate dehydratase: Swoo_0285.
5) (2S,3R)-3-Hydroxybutane-1,2,3-tricarboxylate <=> Succinate. (2S,3R)-3-Hydroxybutane-1,2,3-tricarboxylate <=> Pyruvate + Succinate (R00409, EC 4.1.3.30). Catalysed by isocitrate/methylisocitrate lyase: Swoo_2234; methylisocitrate lyase: Swoo_2499.
6) Succinate <=> Fumarate. Reaction R02164 (Swoo_0509, Swoo_1835, Swoo_1836, Swoo_1833, Swoo_1834, Swoo_0510, Swoo_0507, Swoo_0508), as in step 8 of reaction sequence 3.
7) Fumarate <=> (S)-Malate. Reaction R01082 (Swoo_2227, Swoo_4264), as in step 9 of reaction sequence 3.
8) (S)-Malate <=> Oxaloacetate. Reaction R00342 (Swoo_1002), as in step 10 of reaction sequence 3.

## Reaction sequence 24
1) Phosphoenolpyruvate + D-Erythrose 4-phosphate <=> 2-Dehydro-3-deoxy-D-arabino-heptonate 7-phosphate. Phosphoenolpyruvate + D-Erythrose 4-phosphate + H2O <=> 2-Dehydro-3-deoxy-D-arabino-heptonate 7-phosphate + Orthophosphate (R01826, EC 2.5.1.54). Catalysed by 3-deoxy-7-phosphoheptulonate synthase: Swoo_0986, Swoo_1258, Swoo_2717.
2) 2-Dehydro-3-deoxy-D-arabino-heptonate 7-phosphate <=> 3-Dehydroquinate. 2-Dehydro-3-deoxy-D-arabino-heptonate 7-phosphate <=> 3-Dehydroquinate + Orthophosphate (R03083, EC 4.2.3.4). Catalysed by 3-dehydroquinate synthase: Swoo_0341.
3) 3-Dehydroquinate <=> 3-Dehydroshikimate. 3-Dehydroquinate <=> 3-Dehydroshikimate + H2O (R03084, EC 4.2.1.10). Catalysed by 3-dehydroquinate dehydratase II: Swoo_0546.
4) 3-Dehydroshikimate <=> Shikimate. Shikimate + NADP+ <=> 3-Dehydroshikimate + NADPH + H+ (R02413, EC 1.1.1.25). Catalysed by shikimate dehydrogenase: Swoo_0047.
5) Shikimate <=> Shikimate 3-phosphate. ATP + Shikimate <=> ADP + Shikimate 3-phosphate (R02412, EC 2.7.1.71). Catalysed by shikimate kinase: Swoo_0340.
6) Shikimate 3-phosphate <=> 5-O-(1-Carboxyvinyl)-3-phosphoshikimate. Phosphoenolpyruvate + Shikimate 3-phosphate <=> Orthophosphate + 5-O-(1-Carboxyvinyl)-3-phosphoshikimate (R03460, EC 2.5.1.19). Catalysed by 3-phosphoshikimate 1-carboxyvinyltransferase: Swoo_2309.
7) 5-O-(1-Carboxyvinyl)-3-phosphoshikimate <=> Chorismate. 5-O-(1-Carboxyvinyl)-3-phosphoshikimate <=> Chorismate + Orthophosphate (R01714, EC 4.2.3.5). Catalysed by chorismate synthase: Swoo_3017.

## Reaction sequence 25
1) L-Tryptophan <=> L-Formylkynurenine. Reaction R00678 (Swoo_1403), as in step 1 of reaction sequence 21.
2) L-Formylkynurenine <=> L-Kynurenine. Reaction R01959 (Swoo_1402), as in step 2 of reaction sequence 21.
3) L-Kynurenine <=> 3-Hydroxy-L-kynurenine. Reaction R01960 (Swoo_1404), as in step 3 of reaction sequence 21.
4) 3-Hydroxy-L-kynurenine <=> 3-Hydroxyanthranilate. Reaction R02668 (Swoo_1405), as in step 4 of reaction sequence 21.
5) 3-Hydroxyanthranilate <=> 2-Amino-3-carboxymuconate semialdehyde. Reaction R02665 (Swoo_1408), as in step 5 of reaction sequence 21.
6) 2-Amino-3-carboxymuconate semialdehyde <=> 2-Aminomuconate semialdehyde. 2-Amino-3-carboxymuconate semialdehyde <=> 2-Aminomuconate semialdehyde + CO2 (R04323, EC 4.1.1.45). Catalysed by aminocarboxymuconate-semialdehyde decarboxylase: Swoo_1407.
7) 2-Aminomuconate semialdehyde <=> 2-Aminomuconate. 2-Aminomuconate semialdehyde + NAD+ + H2O <=> 2-Aminomuconate + H+ + NADH (R03889, EC 1.2.1.32). Catalysed by aminomuconate-semialdehyde/2-hydroxymuconate-6-semialdehyde dehydrogenase: Swoo_1410.

## Reaction sequence 26
1) D-Erythrose 4-phosphate <=> 4-Phospho-D-erythronate. D-Erythrose 4-phosphate + NAD+ + H2O <=> 4-Phospho-D-erythronate + NADH + H+ (R01825, EC 1.2.1.72). Catalysed by D-erythrose 4-phosphate dehydrogenase: Swoo_0877.
2) 4-Phospho-D-erythronate <=> 2-Oxo-3-hydroxy-4-phosphobutanoate. 4-Phospho-D-erythronate + NAD+ <=> 2-Oxo-3-hydroxy-4-phosphobutanoate + NADH + H+ (R04210, EC 1.1.1.290). Catalysed by erythronate-4-phosphate dehydrogenase: Swoo_2987.
3) 2-Oxo-3-hydroxy-4-phosphobutanoate <=> O-Phospho-4-hydroxy-L-threonine. O-Phospho-4-hydroxy-L-threonine + 2-Oxoglutarate <=> 2-Oxo-3-hydroxy-4-phosphobutanoate + L-Glutamate (R05085, EC 2.6.1.52). Catalysed by phosphoserine aminotransferase: Swoo_2307.
4) O-Phospho-4-hydroxy-L-threonine <=> 2-Amino-3-oxo-4-phosphonooxybutyrate. O-Phospho-4-hydroxy-L-threonine + NAD+ <=> 2-Amino-3-oxo-4-phosphonooxybutyrate + NADH + H+ (R05681, EC 1.1.1.262). Catalysed by 4-hydroxythreonine-4-phosphate dehydrogenase: Swoo_1015.
5) 2-Amino-3-oxo-4-phosphonooxybutyrate <=> 3-Amino-2-oxopropyl phosphate. 2-Amino-3-oxo-4-phosphonooxybutyrate <=> 3-Amino-2-oxopropyl phosphate + CO2 (R07406, EC 1.1.1.262). Catalysed by 4-hydroxythreonine-4-phosphate dehydrogenase: Swoo_1015.
6) 3-Amino-2-oxopropyl phosphate <=> Pyridoxine phosphate. 3-Amino-2-oxopropyl phosphate + 1-Deoxy-D-xylulose 5-phosphate <=> Pyridoxine phosphate + Orthophosphate + 2 H2O (R05838, EC 2.6.99.2). Catalysed by pyridoxine 5-phosphate synthase: Swoo_1246.
7) Pyridoxine phosphate <=> Pyridoxal phosphate. Pyridoxine phosphate + Oxygen <=> Hydrogen peroxide + Pyridoxal phosphate (R00278, EC 1.4.3.5). Catalysed by pyridoxamine 5'-phosphate oxidase: Swoo_2060.

## Reaction sequence 27
1) D-Fructose 6-phosphate <=> D-Glucosamine 6-phosphate. L-Glutamine + D-Fructose 6-phosphate <=> L-Glutamate + D-Glucosamine 6-phosphate (R00768, EC 2.6.1.16). Catalysed by glutamine---fructose-6-phosphate transaminase (isomerizing): Swoo_4892.
2) D-Glucosamine 6-phosphate <=> alpha-D-Glucosamine 1-phosphate. alpha-D-Glucosamine 1-phosphate <=> D-Glucosamine 6-phosphate (R02060, EC 5.4.2.10). Catalysed by phosphoglucosamine mutase: Swoo_3566.
3) alpha-D-Glucosamine 1-phosphate <=> N-Acetyl-alpha-D-glucosamine 1-phosphate. Acetyl-CoA + alpha-D-Glucosamine 1-phosphate <=> CoA + N-Acetyl-alpha-D-glucosamine 1-phosphate (R05332, EC 2.3.1.157). Catalysed by bifunctional UDP-N-acetylglucosamine pyrophosphorylase / glucosamine-1-phosphate N-acetyltransferase: Swoo_4895.
4) N-Acetyl-alpha-D-glucosamine 1-phosphate <=> UDP-N-acetyl-alpha-D-glucosamine. UTP + N-Acetyl-alpha-D-glucosamine 1-phosphate <=> Diphosphate + UDP-N-acetyl-alpha-D-glucosamine (R00416, EC 2.7.7.23). Catalysed by bifunctional UDP-N-acetylglucosamine pyrophosphorylase / glucosamine-1-phosphate N-acetyltransferase: Swoo_4895.
5) UDP-N-acetyl-alpha-D-glucosamine <=> UDP-N-acetyl-3-(1-carboxyvinyl)-D-glucosamine. Phosphoenolpyruvate + UDP-N-acetyl-alpha-D-glucosamine <=> UDP-N-acetyl-3-(1-carboxyvinyl)-D-glucosamine + Orthophosphate (R00660, EC 2.5.1.7). Catalysed by UDP-N-acetylglucosamine 1-carboxyvinyltransferase: Swoo_4227.
6) UDP-N-acetyl-3-(1-carboxyvinyl)-D-glucosamine <=> UDP-N-acetylmuramate. UDP-N-acetylmuramate + NAD+ <=> UDP-N-acetyl-3-(1-carboxyvinyl)-D-glucosamine + NADH + H+ (R03191, EC 1.3.1.98). Catalysed by UDP-N-acetylmuramate dehydrogenase: Swoo_4707. Alternatively: UDP-N-acetylmuramate + NADP+ <=> UDP-N-acetyl-3-(1-carboxyvinyl)-D-glucosamine + NADPH + H+ (R03192, EC 1.3.1.98). Catalysed by UDP-N-acetylmuramate dehydrogenase: Swoo_4707.

## Reaction sequence 28
1) Chorismate <=> Anthranilate. Chorismate + Ammonia <=> Anthranilate + Pyruvate + H2O (R00985, EC 4.1.3.27). Catalysed by anthranilate synthase component I: Swoo_2912; anthranilate synthase component II: Swoo_2913. Alternatively: Chorismate + L-Glutamine <=> Anthranilate + Pyruvate + L-Glutamate (R00986, EC 4.1.3.27). Catalysed by anthranilate synthase component I: Swoo_2912; anthranilate synthase component II: Swoo_2913.
2) Anthranilate <=> N-(5-Phospho-D-ribosyl)anthranilate. N-(5-Phospho-D-ribosyl)anthranilate + Diphosphate <=> Anthranilate + 5-Phospho-alpha-D-ribose 1-diphosphate (R01073, EC 2.4.2.18). Catalysed by anthranilate phosphoribosyltransferase: Swoo_2914.
3) N-(5-Phospho-D-ribosyl)anthranilate <=> 1-(2-Carboxyphenylamino)-1-deoxy-D-ribulose 5-phosphate (R03509, EC 5.3.1.24). Catalysed by indole-3-glycerol phosphate synthase / phosphoribosylanthranilate isomerase: Swoo_2915.
4) 1-(2-Carboxyphenylamino)-1-deoxy-D-ribulose 5-phosphate <=> Indoleglycerol phosphate. 1-(2-Carboxyphenylamino)-1-deoxy-D-ribulose 5-phosphate <=> Indoleglycerol phosphate + CO2 + H2O (R03508, EC 4.1.1.48). Catalysed by indole-3-glycerol phosphate synthase / phosphoribosylanthranilate isomerase: Swoo_2915.
5) Indoleglycerol phosphate <=> L-Tryptophan. L-Serine + Indoleglycerol phosphate <=> L-Tryptophan + D-Glyceraldehyde 3-phosphate + H2O (R02722, EC 4.2.1.20). Catalysed by tryptophan synthase alpha chain: Swoo_2917; tryptophan synthase beta chain: Swoo_2916; tryptophan synthase beta chain: Swoo_2012.

## Reaction sequence 29
1) Acetyl-CoA + Oxaloacetate <=> Citrate. Reaction R00351 (Swoo_1832, Swoo_2498), as in step 1 of reaction sequence 3.
2) Citrate <=> cis-Aconitate. Reaction R01325 (Swoo_0285), as in step 2 of reaction sequence 3.
3) cis-Aconitate <=> Isocitrate. Reaction R01900 (Swoo_0285), as in step 2 of reaction sequence 3.
4) Isocitrate <=> Glyoxylate. Isocitrate <=> Succinate + Glyoxylate (R00479, EC 4.1.3.1). Catalysed by isocitrate/methylisocitrate lyase: Swoo_2234.
5) Acetyl-CoA + Glyoxylate <=> (S)-Malate. (S)-Malate + CoA <=> Acetyl-CoA + H2O + Glyoxylate (R00472, EC 2.3.3.9). Catalysed by malate synthase: Swoo_1528, Swoo_2236.
6) (S)-Malate <=> Oxaloacetate. Reaction R00342 (Swoo_1002), as in step 10 of reaction sequence 3.

## Reaction sequence 30
1) UDP <=> dUDP. Reaction R02018 (Swoo_2303, Swoo_2302), as in step 7 of reaction sequence 19.
2) dUDP <=> dUTP. Reaction R02331 (Swoo_1783), as in step 8 of reaction sequence 19.
3) dUTP <=> dUMP. dUTP + H2O <=> dUMP + Diphosphate (R02100, EC 3.6.1.23). Catalysed by dUTP diphosphatase: Swoo_4563.
4) dUMP <=> dTMP. dUMP + 5,10-Methylenetetrahydrofolate <=> Dihydrofolate + dTMP (R02101, EC 2.1.1.45). Catalysed by thymidylate synthase: Swoo_1230.
5) dTMP <=> dTDP. ATP + dTMP <=> ADP + dTDP (R02094, EC 2.7.4.9). Catalysed by dTMP kinase: Swoo_1982.
6) dTDP <=> dTTP. ATP + dTDP <=> ADP + dTTP (R02093, EC 2.7.4.6). Catalysed by nucleoside-diphosphate kinase: Swoo_1783.

## Reaction sequence 31
1) L-Glutamate <=> N-Acetyl-L-glutamate. Acetyl-CoA + L-Glutamate <=> CoA + N-Acetyl-L-glutamate (R00259, EC 2.3.1.1). Catalysed by amino-acid N-acetyltransferase: Swoo_4558.
2) N-Acetyl-L-glutamate <=> N-Acetyl-L-glutamate 5-phosphate. ATP + N-Acetyl-L-glutamate <=> ADP + N-Acetyl-L-glutamate 5-phosphate (R02649, EC 2.7.2.8). Catalysed by acetylglutamate kinase: Swoo_0330.
3) N-Acetyl-L-glutamate 5-phosphate <=> N-Acetyl-L-glutamate 5-semialdehyde. N-Acetyl-L-glutamate 5-semialdehyde + Orthophosphate + NADP+ <=> N-Acetyl-L-glutamate 5-phosphate + NADPH + H+ (R03443, EC 1.2.1.38). Catalysed by N-acetyl-gamma-glutamyl-phosphate reductase: Swoo_0329.
4) N-Acetyl-L-glutamate 5-semialdehyde <=> N-Acetylornithine. N-Acetylornithine + 2-Oxoglutarate <=> N-Acetyl-L-glutamate 5-semialdehyde + L-Glutamate (R02283, EC 2.6.1.11). Catalysed by acetylornithine/N-succinyldiaminopimelate aminotransferase: Swoo_0655.
5) N-Acetylornithine <=> L-Ornithine. N-Acetylornithine + H2O <=> Acetate + L-Ornithine (R00669, EC 3.5.1.16). Catalysed by acetylornithine deacetylase: Swoo_0328.

## Reaction sequence 32
1) IMP <=> Xanthosine 5'-phosphate. IMP + NAD+ + H2O <=> Xanthosine 5'-phosphate + NADH + H+ (R01130, EC 1.1.1.205). Catalysed by IMP dehydrogenase: Swoo_1559.
2) Xanthosine 5'-phosphate <=> GMP. ATP + Xanthosine 5'-phosphate + Ammonia <=> AMP + Diphosphate + GMP (R01230, EC 6.3.5.2). Catalysed by GMP synthase (glutamine-hydrolysing): Swoo_1560. Alternatively: ATP + Xanthosine 5'-phosphate + L-Glutamine + H2O <=> AMP + Diphosphate + GMP + L-Glutamate (R01231, EC 6.3.5.2). Catalysed by GMP synthase (glutamine-hydrolysing): Swoo_1560.
3) GMP <=> GDP. ATP + GMP <=> ADP + GDP (R00332, EC 2.7.4.8). Catalysed by guanylate kinase: Swoo_4581.
4) GDP <=> GTP. ATP + GDP <=> ADP + GTP (R00330, EC 2.7.4.6). Catalysed by nucleoside-diphosphate kinase: Swoo_1783.

## Reaction sequence 33
1) UMP <=> UDP. ATP + UMP <=> ADP + UDP (R00158, EC 2.7.4.22). Catalysed by uridylate kinase: Swoo_3279.
2) UDP <=> UTP. ATP + UDP <=> ADP + UTP (R00156, EC 2.7.4.6). Catalysed by nucleoside-diphosphate kinase: Swoo_1783.
3) UTP <=> CTP. ATP + UTP + Ammonia <=> ADP + Orthophosphate + CTP (R00571, EC 6.3.4.2). Catalysed by CTP synthase: Swoo_3351. Alternatively: ATP + UTP + L-Glutamine + H2O <=> ADP + Orthophosphate + CTP + L-Glutamate (R00573, EC 6.3.4.2). Catalysed by CTP synthase: Swoo_3351.
4) CTP <=> CDP. ATP + CDP <=> ADP + CTP (R00570, EC 2.7.4.6). Catalysed by nucleoside-diphosphate kinase: Swoo_1783.

## Reaction sequence 34
1) L-Tyrosine <=> 3-(4-Hydroxyphenyl)pyruvate. L-Tyrosine + 2-Oxoglutarate <=> 3-(4-Hydroxyphenyl)pyruvate + L-Glutamate (R00734, EC 2.6.1.1, 2.6.1.57, 2.6.1.9). Catalysed by aspartate aminotransferase: Swoo_2308; histidinol-phosphate aminotransferase: Swoo_2090, Swoo_4751; aromatic-amino-acid transaminase: Swoo_2411.
2) 3-(4-Hydroxyphenyl)pyruvate <=> Homogentisate. 3-(4-Hydroxyphenyl)pyruvate + Oxygen <=> Homogentisate + CO2 (R02521, EC 1.13.11.27). Catalysed by 4-hydroxyphenylpyruvate dioxygenase: Swoo_1932.
3) Homogentisate <=> 4-Maleylacetoacetate. Homogentisate + Oxygen <=> 4-Maleylacetoacetate (R02519, EC 1.13.11.5). Catalysed by homogentisate 1,2-dioxygenase: Swoo_2336.
4) 4-Maleylacetoacetate <=> 4-Fumarylacetoacetate (R03181, EC 5.2.1.2). Catalysed by maleylacetoacetate isomerase: Swoo_1719.
5) 4-Fumarylacetoacetate <=> Acetoacetate + Fumarate. Acetoacetate + Fumarate <=> 4-Fumarylacetoacetate + H2O (R01364, EC 3.7.1.2). Catalysed by fumarylacetoacetate (FAA) hydrolase: Swoo_1718.

## Reaction sequence 35
1) L-Aspartate <=> Iminoaspartate. L-Aspartate + Oxygen <=> Iminoaspartate + Hydrogen peroxide (R00481, EC 1.4.3.16). Catalysed by L-aspartate oxidase: Swoo_1236.
2) Iminoaspartate <=> Quinolinate. Quinolinate + 2 H2O + Orthophosphate <=> Iminoaspartate + Glycerone phosphate (R04292, EC 2.5.1.72). Catalysed by quinolinate synthase: Swoo_2281.
3) Quinolinate <=> Nicotinate D-ribonucleotide. Reaction R03348 (Swoo_0315), as in step 7 of reaction sequence 21.
4) Nicotinate D-ribonucleotide <=> Deamino-NAD+. Reaction R03005 (Swoo_3705), as in step 8 of reaction sequence 21.
5) Deamino-NAD+ <=> NAD+. Reaction R00189 (Swoo_2791), as in step 9 of reaction sequence 21.

## Reaction sequence 36
1) Pantothenate <=> D-4'-Phosphopantothenate. ATP + Pantothenate <=> ADP + D-4'-Phosphopantothenate (R03018, EC 2.7.1.33). Catalysed by type I pantothenate kinase: Swoo_4705.
2) D-4'-Phosphopantothenate <=> (R)-4'-Phosphopantothenoyl-L-cysteine. CTP + D-4'-Phosphopantothenate + L-Cysteine <=> CMP + Diphosphate + (R)-4'-Phosphopantothenoyl-L-cysteine (R04231, EC 6.3.2.5). Catalysed by phosphopantothenoylcysteine decarboxylase / phosphopantothenate---cysteine ligase: Swoo_4562.
3) (R)-4'-Phosphopantothenoyl-L-cysteine <=> Pantetheine 4'-phosphate. (R)-4'-Phosphopantothenoyl-L-cysteine <=> Pantetheine 4'-phosphate + CO2 (R03269, EC 4.1.1.36). Catalysed by phosphopantothenoylcysteine decarboxylase / phosphopantothenate---cysteine ligase: Swoo_4562.
4) Pantetheine 4'-phosphate <=> Dephospho-CoA. ATP + Pantetheine 4'-phosphate <=> Diphosphate + Dephospho-CoA (R03035, EC 2.7.7.3). Catalysed by pantetheine-phosphate adenylyltransferase: Swoo_0076.
5) Dephospho-CoA <=> CoA. ATP + Dephospho-CoA <=> ADP + CoA (R00130, EC 2.7.1.24). Catalysed by dephospho-CoA kinase: Swoo_0302.

## Reaction sequence 37
1) Pimeloyl-[acyl-carrier protein] <=> 8-Amino-7-oxononanoate. Pimeloyl-[acyl-carrier protein] + L-Alanine <=> 8-Amino-7-oxononanoate + Acyl-carrier protein + CO2 (R10124, EC 2.3.1.47). Catalysed by 8-amino-7-oxononanoate synthase: Swoo_1867.
2) New starting compound: Pimeloyl-CoA <=> 8-Amino-7-oxononanoate. Pimeloyl-CoA + L-Alanine <=> 8-Amino-7-oxononanoate + CoA + CO2 (R03210, EC 2.3.1.47). Catalysed by 8-amino-7-oxononanoate synthase: Swoo_1867.
3) 8-Amino-7-oxononanoate <=> 7,8-Diaminononanoate. S-Adenosyl-L-methionine + 8-Amino-7-oxononanoate <=> S-Adenosyl-4-methylthio-2-oxobutanoate + 7,8-Diaminononanoate (R03231, EC 2.6.1.62). Catalysed by adenosylmethionine---8-amino-7-oxononanoate aminotransferase: Swoo_1865.
4) 7,8-Diaminononanoate <=> Dethiobiotin. ATP + 7,8-Diaminononanoate + CO2 <=> ADP + Orthophosphate + Dethiobiotin (R03182, EC 6.3.3.3). Catalysed by dethiobiotin synthetase: Swoo_1869.
5) Dethiobiotin <=> Biotin. Dethiobiotin + Sulfur donor + 2 S-Adenosyl-L-methionine + 2 e- + 2 H+ <=> Biotin + 2 L-Methionine + 2 5'-Deoxyadenosine (R01078, EC 2.8.1.6). Catalysed by biotin synthase: Swoo_1866.

## Reaction sequence 38
1) Nitrate <=> Nitrite. Nitrite + Acceptor + H2O <=> Nitrate + Reduced acceptor (R00798, EC 1.7.99.-). Catalysed by nitrate reductase / nitrite oxidoreductase, alpha subunit: Swoo_2634; nitrate reductase / nitrite oxidoreductase, beta subunit: Swoo_2633; nitrate reductase gamma subunit: Swoo_2631; nitrate reductase (cytochrome): Swoo_2680, Swoo_4110; nitrate reductase (cytochrome), electron transfer subunit: Swoo_2679, Swoo_4111. Alternatively: Nitrate + Hydroquinone <=> Nitrite + Quinone + H2O (R09497, EC 1.7.5.1). Catalysed by nitrate reductase / nitrite oxidoreductase, alpha subunit: Swoo_2634; nitrate reductase / nitrite oxidoreductase, beta subunit: Swoo_2633; nitrate reductase gamma subunit: Swoo_2631. Alternatively: 2 Ferrocytochrome + Nitrate <=> 2 Ferricytochrome + Nitrite + H2O (R03071, EC 1.9.6.1). Catalysed by nitrate reductase (cytochrome): Swoo_2680, Swoo_4110.
2) Nitrite <=> Ammonia. Ammonia + 3 NAD+ + 2 H2O <=> Nitrite + 3 NADH + 3 H+ (R00787, EC 1.7.1.15). Catalysed by nitrite reductase (NADH) large subunit: Swoo_1875; nitrite reductase (NADH) small subunit: Swoo_1876. Alternatively: Ammonia + 2 H2O + 6 Ferricytochrome c <=> Nitrite + 6 Ferrocytochrome c + 6 H+ (R05712, EC 1.7.2.2). Catalysed by nitrite reductase (cytochrome c-552): Swoo_0972.

## Reaction sequence 39
1) GTP <=> (8S)-3',8-Cyclo-7,8-dihydroguanosine 5'-triphosphate. GTP + S-Adenosyl-L-methionine + Reduced acceptor <=> (8S)-3',8-Cyclo-7,8-dihydroguanosine 5'-triphosphate + 5'-Deoxyadenosine + L-Methionine + Acceptor (R09394, EC 4.1.99.22). Catalysed by GTP 3',8-cyclase: Swoo_0082, Swoo_4793.
2) (8S)-3',8-Cyclo-7,8-dihydroguanosine 5'-triphosphate <=> Precursor Z. (8S)-3',8-Cyclo-7,8-dihydroguanosine 5'-triphosphate + H2O <=> Precursor Z + Diphosphate (R11372, EC 4.6.1.17). Catalysed by cyclic pyranopterin monophosphate synthase: Swoo_4791.

Name of this pathway: Metabolic pathways - Shewanella woodyi
KEGG pathway swd01100
